Mergem of draft translated to metanetx (mergem v1.1.0) (natJimenez/eukaryo_methods): guanosine nucleotides degradation III
Organism: an organism or community that the file does not name
4 reactions and 26 genes.
The model file names no subsystems; reactions are grouped by the subsystem or pathway that their identifiers have in BiGG, VMH, KEGG or MetaCyc, so a group may be only a fragment of its pathway.

1. guanosine-5'-phosphate phosphohydrolase (MNXR188143~~~)
   GMP + H2O -> guanosine + phosphate  (cytosol)
   Genes: gp_EGW__ZERO____EIGHT____ZERO____TWO____FOUR______FOUR____SIX______ONE__ or gp_EGW__ZERO____FIVE____SIX____FIVE____TWO______FOUR____SIX______ONE__ or gp_EGW__ZERO____TWO____SEVEN____THREE____SEVEN______FOUR____SIX______ONE__ or gp_EGV__NINE____TWO____FIVE____SEVEN____NINE______FOUR____SIX______ONE__ or gp_EGW__ZERO____SEVEN____THREE____TWO____SIX______FOUR____SIX______ONE__ or gp_EGV__NINE____FOUR____FIVE____ZERO____SEVEN______FOUR____SIX______ONE__ or gp_EGW__ONE____ZERO____NINE____FIVE____SIX______FOUR____SIX______ONE__ or gp_EGV__NINE____ONE____SIX____THREE____NINE______FOUR____SIX______ONE__ or gp_EGV__NINE____NINE____SEVEN____EIGHT____NINE______FOUR____SIX______ONE__ or gp_EGW__ZERO____THREE____NINE____FOUR____TWO______FOUR____SIX______ONE__ or gp_EGW__ZERO____NINE____SEVEN____ZERO____FOUR______FOUR____SIX______ONE__ or gp_EGV__NINE____EIGHT____NINE____FIVE____ZERO______FOUR____SIX______ONE__ or gp_EGW__ZERO____ZERO____ONE____TWO____THREE______FOUR____SIX______ONE__ or gp_EGW__ZERO____TWO____SEVEN____THREE____SIX______FOUR____SIX______ONE__ or gp_EGV__NINE____TWO____THREE____FIVE____NINE______FOUR____SIX______ONE__

2. purine-nucleoside phosphorylase (MNXR103345~)
   guanosine + phosphate <-> guanine + α-D-ribose-1-phosphate  (cytosol)
   Genes: gp_EGW__ONE____THREE____ONE____FOUR____ONE______FOUR____SIX______ONE__ or gp_EGW__ZERO____ONE____TWO____ONE____SIX______FOUR____SIX______ONE__ or gp_EGV__NINE____FIVE____TWO____ONE____FIVE______FOUR____SIX______ONE__

3. guanine deaminase (MNXR100464~)
   H+ + H2O + guanine -> ammonium + xanthine  (cytosol)
   Genes: gp_EGW__ONE____TWO____SIX____THREE____EIGHT______FOUR____SIX______ONE__ or gp_EGW__ONE____ZERO____ONE____EIGHT____ZERO______FOUR____SIX______ONE__

4. xanthine:NAD+ oxidoreductase (MNXR105225)
   xanthine + NAD+ + H2O <-> urate + NADH + H+  (cytosol)
   Genes: gp_EGV__NINE____NINE____FOUR____FIVE____ZERO______FOUR____SIX______ONE__ or gp_EGW__ZERO____NINE____TWO____NINE____THREE______FOUR____SIX______ONE__ or gp_EGW__ONE____ONE____NINE____SEVEN____SEVEN______FOUR____SIX______ONE__ or gp_EGV__NINE____TWO____ONE____SEVEN____SIX______FOUR____SIX______ONE__ or gp_EGW__ONE____ONE____NINE____SEVEN____EIGHT______FOUR____SIX______ONE__ or gp_EGV__NINE____NINE____FOUR____FIVE____ONE______FOUR____SIX______ONE__